One subsystem of 1122984.13 (emmamglass/PATHGENN), a genome-scale metabolic model of Prevotella intermedia ATCC 25611 = DSM 20706: 14 reactions and 17 genes.
The model file names no subsystems; reactions are grouped by the subsystem or pathway that their identifiers have in BiGG, VMH, KEGG or MetaCyc, so a group may be only a fragment of its pathway.
Gene identifiers with a prefix, such as pmuc:ING2E5A_2393, appear to be sequence matches in KEGG and can belong to other species.

reaction | equation | compartment | EC | gene rule | PMID
NAD diphosphatase | H2O + NAD -> AMP + 2 H+ + Nicotinamide ribonucleotide | cytosol | 3.6.1.22, 3.6.1.9 | pmuc:ING2E5A_2393 or pit:PIN17_A1180 | -
Nicotinamide-D-ribonucleotide amidohydrolase | Nicotinamide ribonucleotide + H2O <-> NH3 + Nicotinate ribonucleotide | cytosol | 3.5.1.42 | pit:PIN17_0454 | -
Nicotinate D-ribonucleotide phosphohydrolase | H2O + Nicotinate ribonucleotide -> Phosphate + Nicotinate D-ribonucleoside | cytosol | 3.1.3.5 | afs:AFR_42125 or gav:C5O27_18825 or pit:PIN17_A0110 or pit:PIN17_A1035 or dun:FDZ78_08885 | -
Nicotinate D-ribonucleoside:orthophosphate ribosyltransferase | Nicotinate D-ribonucleoside + Phosphate <-> Niacin + H+ + Ribose 1-phosphate | cytosol | 2.4.2.1 | pit:PIN17_A1802 | -
Nicotinate Phosphoribosyltransferase | PPi + Nicotinate ribonucleotide <-> PRPP + Niacin | cytosol | 2.4.2.11 | pit:PIN17_A0536 | -
N-Ribosylnicotinamide:orthophosphate ribosyltransferase | N-Ribosylnicotinamide + Phosphate <-> Nicotinamide + H+ + Ribose 1-phosphate | cytosol | 2.4.2.1 | pit:PIN17_A1802 | -
Deamino-NAD+ nucleotidohydrolase | Deamido-NAD + H2O <-> AMP + 2 H+ + Nicotinate ribonucleotide | cytosol | 3.6.1.22, 3.6.1.9 | pmuc:ING2E5A_2393 or pit:PIN17_A1180 | -
Atp:Nicotinamide-Nucleotide Adenylyltransferase, Nucleus | ATP + Nicotinate ribonucleotide -> PPi + Deamido-NAD | cytosol | 2.7.7.1, 2.7.7.18 | vbc:C5Q97_19795 or pit:PIN17_A0293 | -
Nad(+) Synthase (Glutamine-Hydrolysing) | H2O + ATP + L-Glutamine + Deamido-NAD -> NAD + PPi + AMP + L-Glutamate + 2 H+ | cytosol | 6.3.5.1 | pit:PIN17_0152 | -
Nicotinamide ribonucleotide phosphohydrolase | H2O + Nicotinamide ribonucleotide <-> Phosphate + N-Ribosylnicotinamide | cytosol | 3.1.3.5 | afs:AFR_42125 or gav:C5O27_18825 or pit:PIN17_A0110 or pit:PIN17_A1035 or dun:FDZ78_08885 | -
Atp:Nicotinamide-Nucleotide Adenylyltransferase, Nucleus | ATP + Nicotinamide ribonucleotide <-> NAD + PPi | cytosol | 2.7.7.1, 2.7.7.18 | vbc:C5Q97_19795 or pit:PIN17_A0293 | -
Rxnbwi-19.X | ATP + NAD <-> NADP + ADP + H+ | cytosol | 2.7.1.23 | pit:PIN17_A0186 | -
L-Aspartate Oxidase | O2 + L-Aspartate -> H2O2 + Iminoaspartate | cytosol | 1.4.3.16 | pit:PIN17_A1854 | -
Quinolinate Synthase | Iminoaspartate + Glycerone-phosphate -> 2 H2O + Phosphate + H+ + Quinolinate | cytosol | 2.5.1.72 | pit:PIN17_A1853 or saga:M5M_19155 | -

Subsystem: Nicotinate and nicotinamide metabolism